One subsystem of Path2Models BMID000000142720, a genome-scale metabolic model of Candidatus Carsonella ruddii HC isolate Thao2000: 3 reactions and 1 gene.
The model assigns no subsystems; reactions are grouped by the KEGG pathway of their KEGG reaction, so a group may be only a fragment of its pathway. Arrows are two-way because the pipeline did not curate directions.

1. L-Valine:2-oxoglutarate aminotransferase, EC 2.6.1.42, 2.6.1.6
   3-methyl-2-oxobutanoate + L-glutamate <-> L-valine zwitterion + 2-oxoglutarate  (intracellular)
   Genes: A353_RS01000

2. L-Isoleucine:2-oxoglutarate aminotransferase, EC 2.6.1.42, 2.6.1.67
   2-oxoglutarate + L-isoleucine zwitterion <-> (S)-3-methyl-2-oxovalerate + L-glutamate  (intracellular)
   Genes: A353_RS01000

3. L-Leucine:2-oxoglutarate aminotransferase, EC 2.6.1.42, 2.6.1.6, 2.6.1.67
   4-methyl-2-oxopentanoate + L-glutamate <-> L-leucine zwitterion + 2-oxoglutarate  (intracellular)
   Genes: A353_RS01000

Subsystem: Glucosinolate biosynthesis